poly(ribitol phosphate) wall teichoic acid biosynthesis II (S. aureus) in an organism or community that the file does not name
Subsystem of filtered-Reactions.tbl (DriesClose/Validation-PaRMMoSaHN), a genome-scale metabolic model of an organism or community that the file does not name. It holds 3 reactions and 1 gene.

reaction | equation | compartment | EC | gene rule | PMID
rxn00292_c0: UDP-N-acetyl-D-glucosamine 2-epimerase | H2O + UDP-N-acetylglucosamine => UDP + N-Acetyl-D-mannosamine | cytosol | 5.1.3.14 | KMAKEL_05485 | -
rxn00297_c0: UDP-N-acetyl-D-glucosamine 2-epimerase | UDP-N-acetylglucosamine <=> UDP-N-acetyl-D-mannosamine | cytosol | 5.1.3.14 | KMAKEL_05485 | -
rxn01953_c0: N-acetyl-D-mannosamine N-acetylmannosaminohydrolase | H2O + UDP-N-acetyl-D-mannosamine => UDP + N-Acetyl-D-mannosamine | cytosol | 5.1.3.14 | KMAKEL_05485 | -